One subsystem of 565042.3 (emmamglass/ProbioticsAndWomensHealth), a genome-scale metabolic model of Bifidobacterium longum subsp. longum JCM 1217: 8 reactions and 8 genes.
The model file names no subsystems; reactions are grouped by the subsystem or pathway that their identifiers have in BiGG, VMH, KEGG or MetaCyc, so a group may be only a fragment of its pathway.
The model names genes by KEGG entries, such as dat:HRM2_08670. These are probably homologs, not this organism's own genes.

1. Protein-N(pai)-phosphohistidine:sugar N(pai)-phosphotransferase, EC 2.7.1.69
   D-Mannitol + Protein N-pros-phosphohistidine <=> Protein histidine + 1-O-phosphonato-D-mannitol  (cytosol)
   Genes: dat:HRM2_08670

2. alpha-D-Glucose aldose-ketose-isomerase, EC 5.3.1.5
   ALPHA-D-GLUCOSE <=> D-Fructose  (cytosol)
   Genes: blf:BLIF_1627

3. ATP:D-fructose 6-phosphotransferase, EC 2.7.1.1, 2.7.1.4
   D-Fructose + ATP <=> ADP + H+ + 6-O-phosphonato-beta-D-fructofuranose  (cytosol)
   Genes: blm:BLLJ_1264

4. beta-D-Fructan fructohydrolase, EC 3.2.1.80
   Levan + H2O <=> D-Fructose  (cytosol)
   Genes: marf:CJ739_2575

5. Mannose-1-Phosphate Guanylyltransferase, EC 2.7.7.13
   D-Mannose1-phosphate + GTP => PPi + GDP-mannose  (cytosol)
   Genes: ful:C4N20_04100

6. D-Allose-6-Phosphate Aldose-Ketose-Isomerase, EC 5.3.1.-
   D-Allose 6-phosphate <=> Allulose 6-phosphate  (cytosol)
   Genes: dca:Desca_2643

7. D-Mannose 6-phosphate 1,6-phosphomutase, EC 5.4.2.8
   D-Mannose1-phosphate <=> D-mannose-6-phosphate  (cytosol)
   Genes: plap:EAO79_07795

8. D-Fructose 1-phosphate D-glyceraldehyde-3-phosphate-lyase, EC 4.1.2.13
   D-fructose-1-phosphate <=> D-Glyceraldehyde + Glycerone-phosphate  (cytosol)
   Genes: blm:BLLJ_0094

Genes: blm:BLLJ_1264, dat:HRM2_08670, blf:BLIF_1627, ful:C4N20_04100, marf:CJ739_2575, dca:Desca_2643, plap:EAO79_07795, blm:BLLJ_0094

Subsystem: Fructose and mannose metabolism